Cysteine and methionine metabolism - Aneurinibacillus sp. Ricciae_BoGa-3
KEGG pathway aneu00270
Organism: Aneurinibacillus sp. Ricciae_BoGa-3 (Prokaryotes > Bacteria > Bacilli > Aneurinibacillus)
Genes are placed on KEGG's reference pathway by orthology. The organism may not use every step.
Only part of this genome's gene assignments is listed here.
Class: Metabolism > Amino acid metabolism

Cysteine and methionine are sulfur-containing amino acids. Cysteine is synthesized from serine through different pathways in different organism groups. In bacteria and plants, cysteine is converted from serine (via acetylserine) by transfer of hydrogen sulfide. In animals, methionine-derived homocysteine is used as sulfur source and its condensation product with serine (cystathionine) is converted to cysteine. Cysteine is metabolized to pyruvate in multiple routes. Methionine is an essential amino acid, which animals cannot synthesize. In bacteria and plants, methionine is synthesized from aspartate. S-Adenosylmethionine (SAM), synthesized from methionine and ATP, is a methyl group donor in many important transfer reactions including DNA methylation for regulation of gene expression. SAM may also be used to regenerate methionine in the methionine salvage pathway.

## Methionine salvage pathway (module M00034, complete in this genome)
(1) L-Methionine => S-Adenosyl-L-methionine. Orthophosphate + Diphosphate + S-Adenosyl-L-methionine <=> ATP + L-Methionine + H2O (R00177, EC 2.5.1.6). Catalysed by S-adenosylmethionine synthetase: metK (PP175_23490).
(2) S-Adenosyl-L-methionine => S-Adenosylmethioninamine. S-Adenosyl-L-methionine + H+ <=> S-Adenosylmethioninamine + CO2 (R00178, EC 4.1.1.50). Catalysed by S-adenosylmethionine decarboxylase: speD (PP175_13550), speD (PP175_17085).
(3) S-Adenosylmethioninamine => 5'-Methylthioadenosine. S-Adenosylmethioninamine + Putrescine <=> 5'-Methylthioadenosine + Spermidine (R01920, EC 2.5.1.16). Catalysed by spermidine synthase: speE (PP175_24410).
(4) 5'-Methylthioadenosine => 5-Methylthio-D-ribose. Reaction R01401.
(5) 5-Methylthio-D-ribose => S-Methyl-5-thio-D-ribose 1-phosphate. ATP + 5-Methylthio-D-ribose <=> ADP + S-Methyl-5-thio-D-ribose 1-phosphate (R04143, EC 2.7.1.100). Catalysed by 5-methylthioribose kinase: mtnK (PP175_06820).
- Alternative to steps 4-5: 5'-Methylthioadenosine => S-Methyl-5-thio-D-ribose 1-phosphate. 5'-Methylthioadenosine + Orthophosphate <=> Adenine + S-Methyl-5-thio-D-ribose 1-phosphate (R01402, EC 2.4.2.28). Catalysed by purine-nucleoside/S-methyl-5'-thioadenosine phosphorylase / adenosine deaminase: pgeF (PP175_16830).
(6) S-Methyl-5-thio-D-ribose 1-phosphate <=> S-Methyl-5-thio-D-ribulose 1-phosphate (R04420, EC 5.3.1.23). Catalysed by methylthioribose-1-phosphate isomerase: mtnA (PP175_06815).
(7) S-Methyl-5-thio-D-ribulose 1-phosphate => 2,3-Diketo-5-methylthiopentyl-1-phosphate. Reaction R07392.
(8) 2,3-Diketo-5-methylthiopentyl-1-phosphate => 2-Hydroxy-3-keto-5-methylthiopentenyl-1-phosphate. Reaction R07393.
(9) 2-Hydroxy-3-keto-5-methylthiopentenyl-1-phosphate => 1,2-Dihydroxy-5-(methylthio)pent-1-en-3-one. Reaction R07394.
(10) 1,2-Dihydroxy-5-(methylthio)pent-1-en-3-one => 4-Methylthio-2-oxobutanoic acid. 1,2-Dihydroxy-5-(methylthio)pent-1-en-3-one + Oxygen <=> 4-Methylthio-2-oxobutanoic acid + Formate (R07364, EC 1.13.11.54). Catalysed by 1,2-dihydroxy-3-keto-5-methylthiopentene dioxygenase: PP175_06840.
(11) 4-Methylthio-2-oxobutanoic acid <=> L-Methionine. L-Glutamine + 4-Methylthio-2-oxobutanoic acid <=> 2-Oxoglutaramate + L-Methionine (R12507, EC 2.6.1.117). Catalysed by L-glutamine---4-(methylsulfanyl)-2-oxobutanoate aminotransferase: PP175_06860.

## Cysteine biosynthesis, serine => cysteine (module M00021, complete in this genome)
(1) L-Serine <=> O-Acetyl-L-serine. L-Serine + Acetyl-CoA <=> O-Acetyl-L-serine + CoA (R00586, EC 2.3.1.30). Catalysed by serine O-acetyltransferase: cysE (PP175_01035).
(2) O-Acetyl-L-serine + Hydrogen sulfide => L-Cysteine. O-Acetyl-L-serine + Hydrogen sulfide <=> L-Cysteine + Acetate (R00897, EC 2.5.1.47). Catalysed by cysteine synthase: cysK (PP175_00880), cysK (PP175_04185), cysK (PP175_09945).

## Methionine biosynthesis, aspartate => homoserine => methionine (module M00017, partly present)
(1) L-Aspartate => 4-Phospho-L-aspartate. Reaction R00480.
(2) 4-Phospho-L-aspartate => L-Aspartate 4-semialdehyde. Reaction R02291.
(3) L-Aspartate 4-semialdehyde <=> L-Homoserine. L-Homoserine + NAD+ <=> L-Aspartate 4-semialdehyde + NADH + H+ (R01773, EC 1.1.1.3). Catalysed by homoserine dehydrogenase: PP175_13560. Alternatively: L-Homoserine + NADP+ <=> L-Aspartate 4-semialdehyde + NADPH + H+ (R01775, EC 1.1.1.3). Catalysed by homoserine dehydrogenase: PP175_13560.
(4) L-Homoserine <=> O-Succinyl-L-homoserine. Reaction R01777.
(5) O-Succinyl-L-homoserine => L-Cystathionine. O-Succinyl-L-homoserine + L-Cysteine <=> L-Cystathionine + Succinate (R03260, EC 2.5.1.48). Catalysed by cystathionine gamma-synthase: PP175_11410.
(6) From the product of step 3: L-Homoserine => O-Phospho-L-homoserine. ATP + L-Homoserine <=> ADP + O-Phospho-L-homoserine (R01771, EC 2.7.1.39). Catalysed by homoserine kinase: thrB (PP175_20190).
(7) O-Phospho-L-homoserine => L-Cystathionine. Reaction R13363.
(8) L-Cystathionine => L-Homocysteine. L-Cystathionine + H2O <=> L-Homocysteine + Ammonia + Pyruvate (R01286, EC 4.4.1.13). Catalysed by cysteine-S-conjugate beta-lyase: PP175_11415.
(9) L-Homocysteine => L-Methionine. 5-Methyltetrahydrofolate + L-Homocysteine <=> Tetrahydrofolate + L-Methionine (R00946, EC 2.1.1.13). Catalysed by 5-methyltetrahydrofolate--homocysteine methyltransferase: metH (PP175_22440).

## Further reactions
- L-Homocysteine => L-Cystathionine. O-Acetyl-L-serine + L-Homocysteine <=> L-Cystathionine + Acetate (R10305, EC 2.5.1.134). Catalysed by cystathionine beta-synthase (O-acetyl-L-serine): cysK (PP175_21040).
- 5'-Methylthioadenosine => 5'-S-Methyl-5'-thioinosine. 5'-Methylthioadenosine + H2O <=> 5'-S-Methyl-5'-thioinosine + Ammonia (R09660, EC 3.5.4.31). Catalysed by 5-methylthioadenosine/S-adenosylhomocysteine deaminase: PP175_09525.
- 1,2-Dihydroxy-5-(methylthio)pent-1-en-3-one => 3-(Methylthio)propanoate. 1,2-Dihydroxy-5-(methylthio)pent-1-en-3-one + Oxygen <=> 3-(Methylthio)propanoate + Formate + CO (R07363, EC 1.13.11.53). Catalysed by 1,2-dihydroxy-3-keto-5-methylthiopentene dioxygenase: PP175_06840.
- S-Inosyl-L-homocysteine => S-Adenosyl-L-homocysteine. S-Adenosyl-L-homocysteine + H2O <=> S-Inosyl-L-homocysteine + Ammonia (R00193, EC 3.5.4.28). Catalysed by 5-methylthioadenosine/S-adenosylhomocysteine deaminase: PP175_09525.
- O-Acetyl-L-homoserine => L-Homocysteine. O-Acetyl-L-homoserine + Thiosulfate + Thioredoxin + H+ <=> L-Homocysteine + Sulfite + Thioredoxin disulfide + Acetate (R02026). Catalysed by cystathionine gamma-synthase: PP175_11410.
- O-Acetyl-L-homoserine => L-Cystathionine. O-Acetyl-L-homoserine + L-Cysteine <=> L-Cystathionine + Acetate (R03217, EC 2.5.1.48). Catalysed by cystathionine gamma-synthase: PP175_11410.
- O-Succinyl-L-homoserine => 2-Oxobutanoate. O-Succinyl-L-homoserine + H2O <=> 2-Oxobutanoate + Succinate + Ammonia (R00999, EC 2.5.1.48). Catalysed by cystathionine gamma-synthase: PP175_11410.
- O-Succinyl-L-homoserine => L-Homocysteine. O-Succinyl-L-homoserine + Hydrogen sulfide <=> L-Homocysteine + Succinate (R01288, EC 2.5.1.48). Catalysed by cystathionine gamma-synthase: PP175_11410.
- L-Cysteine <=> Pyruvate. L-Cysteine + H2O <=> Hydrogen sulfide + Pyruvate + Ammonia (R00782, EC 4.4.1.13). Catalysed by cysteine-S-conjugate beta-lyase: PP175_11415.
- L-Cystine => Thiocysteine. L-Cystine + H2O <=> Pyruvate + Ammonia + Thiocysteine (R02408, EC 4.4.1.13). Catalysed by cysteine-S-conjugate beta-lyase: PP175_11415.
- L-Serine => Dehydroalanine. L-Serine <=> Dehydroalanine + H2O (R00590, EC 4.3.1.17). Catalysed by L-serine dehydratase: sdaAA (PP175_16615), sdaAB (PP175_16620).
- O-Phospho-L-serine <=> 3-Phosphonooxypyruvate. O-Phospho-L-serine + 2-Oxoglutarate <=> 3-Phosphonooxypyruvate + L-Glutamate (R04173, EC 2.6.1.52). Catalysed by phosphoserine aminotransferase: serC (PP175_09950).
- 3-Phosphonooxypyruvate <=> 3-Phospho-D-glycerate. 3-Phospho-D-glycerate + NAD+ <=> 3-Phosphonooxypyruvate + NADH + H+ (R01513, EC 1.1.1.95). Catalysed by D-3-phosphoglycerate dehydrogenase / 2-oxoglutarate reductase: PP175_17795.
- O-Phospho-L-serine => L-Cysteine. O-Phospho-L-serine + Hydrogen sulfide <=> L-Cysteine + Orthophosphate (R07274, EC 2.5.1.47). Catalysed by cysteine synthase: cysK.
- (2R)-3-Sulfolactate <=> 3-Sulfopyruvate. (2R)-3-Sulfolactate + NAD+ <=> 3-Sulfopyruvate + NADH + H+ (R07136, EC 1.1.1.37). Catalysed by malate dehydrogenase: mdh (PP175_06095), mdh (PP175_14215).

## Modules complete in this genome
- Cysteine biosynthesis, serine => cysteine (M00021)
- Methionine salvage pathway (M00034)
